recon2 (opencobra/cobratoolbox): Phosphatidylinositol phosphate metabolism
Organism: an organism or community that the file does not name
52 reactions and 34 genes.

reaction | equation | compartment | EC | gene rule | PMID
GPIMTer_U: GlcN-acylPI mannosyltransferase, endoplasmic reticulum | dolichyl D-mannosyl phosphate + N-acetyl-D-glucosaminylphosphatidylinositol -> dolichyl phosphate(2-) + 2 proton + mannosyl-glucosaminyl-acylphosphatidylinositiol (H2) | endoplasmic reticulum | - | - | -
H2ETer: H2 phosphoethanolaminyl transferase, endoplasmic reticulum | mannosyl-glucosaminyl-acylphosphatidylinositiol (H2) + phosphatidylethanolamine -> diglyceride + phosphoethanolaminyl-mannosyl-glucosylaminyl-acylphosphatidylinositol (H5) | endoplasmic reticulum | - | HGNC:8967 | -
H5MTer_U: H5 mannosyltransferase, endoplasmic reticulum | dolichyl D-mannosyl phosphate + phosphoethanolaminyl-mannosyl-glucosylaminyl-acylphosphatidylinositol (H5) -> dolichyl phosphate(2-) + 2 proton + (mannosyl),(phosphoethanolaminyl)-mannosyl-glucosylaminyl-acylphosphatidylinositol (B) | endoplasmic reticulum | - | - | -
BMTer_U: B mannosyltransferase, endoplasmic reticulum | dolichyl D-mannosyl phosphate + (mannosyl),(phosphoethanolaminyl)-mannosyl-glucosylaminyl-acylphosphatidylinositol (B) -> dolichyl phosphate(2-) + 2 proton + (dimannosyl),(phosphoethanolaminyl)-mannosyl-glucosylaminyl-acylphosphatidylinositol (H6) | endoplasmic reticulum | - | - | -
H6ET3er: H6 phosphoethanolaminyl transferase, endoplasmic reticulum | (dimannosyl),(phosphoethanolaminyl)-mannosyl-glucosylaminyl-acylphosphatidylinositol (H6) + phosphatidylethanolamine -> diglyceride + (phosphoethanolaminyl-dimannosyl),(phosphoethanolaminyl)-mannosyl-glucosaminyl-acylphosphatidylinositol (H7) | endoplasmic reticulum | - | HGNC:23215 and HGNC:8962 | -
H7ET2er: H7 phosphoethanolaminyl transferase, endoplasmic reticulum | (phosphoethanolaminyl-dimannosyl),(phosphoethanolaminyl)-mannosyl-glucosaminyl-acylphosphatidylinositol (H7) + phosphatidylethanolamine -> diglyceride + {[PE-Man-],[PE-]Man},{PE-}Man-GlcN-acylPI | endoplasmic reticulum | - | HGNC:25985 and HGNC:8962 | -
H8MTer_L: H8 mannosyltransferase, endoplasmic reticulum | dolichyl D-mannosyl phosphate + {[PE-Man-],[PE-]Man},{PE-}Man-GlcN-acylPI -> dolichyl phosphate(2-) + 2 proton + mannosyl-3-(phosphoethanolaminyl-mannosyl)-glucosaminyl-acylphosphatidylinositol (M4A) | endoplasmic reticulum | - | HGNC:30596 | -
H8MTer_U: H8 mannosyltransferase, endoplasmic reticulum | dolichyl D-mannosyl phosphate + {[PE-Man-],[PE-]Man},{PE-}Man-GlcN-acylPI -> dolichyl phosphate(2-) + 2 proton + mannosyl-3-(phosphoethanolaminyl-mannosyl)-glucosaminyl-acylphosphatidylinositol (M4A)) | endoplasmic reticulum | - | HGNC:30596 | -
M4ATAer: M4A transamidase, endoplasmic reticulum | mannosyl-3-(phosphoethanolaminyl-mannosyl)-glucosaminyl-acylphosphatidylinositol (M4A)) + acyl-GPI -> glycophosphatidylinositol (GPI) signal sequence (C-terminal peptide) + mannosyl-3-(phosphoethanolaminyl-mannosyl)-glucosaminyl-acylphosphatidylinositol-Protein (M4A) | endoplasmic reticulum | - | HGNC:14937 and HGNC:15791 and HGNC:4446 and HGNC:8965 | -
H8TAer: H8 transamidase, endoplasmic reticulum | {[PE-Man-],[PE-]Man},{PE-}Man-GlcN-acylPI + acyl-GPI -> {[(Prot-PE-Man),(PE)-Man],[PE]}-Man-GlcN-acylPI + glycophosphatidylinositol (GPI) signal sequence (C-terminal peptide) | endoplasmic reticulum | - | HGNC:14937 and HGNC:14938 and HGNC:15791 and HGNC:4446 and HGNC:8965 | -
GPIDAer: glycophosphatidylinositol (GPI) deacylase, endoplasmic reticulum | {[(Prot-PE-Man),(PE)-Man],[PE]}-Man-GlcN-acylPI + water -> deacylated-glycophosphatidylinositol (GPI)-anchored protein + proton + palmitate | endoplasmic reticulum | - | HGNC:25712 | -
H7MTer_U: H7 mannosyltransferase, endoplasmic reticulum | dolichyl D-mannosyl phosphate + (phosphoethanolaminyl-dimannosyl),(phosphoethanolaminyl)-mannosyl-glucosaminyl-acylphosphatidylinositol (H7) -> dolichyl phosphate(2-) + 2 proton + ({[(mannosyl),(phosphoethanolaminyl)]-dimannosyl},{phosphoethanolaminyl})-mannosyl-glucosaminyl-acylphosphatidylinositol (M4B) | endoplasmic reticulum | - | - | -
M4BET2er: M4B phosphoethanolaminyl transferase, endoplasmic reticulum | ({[(mannosyl),(phosphoethanolaminyl)]-dimannosyl},{phosphoethanolaminyl})-mannosyl-glucosaminyl-acylphosphatidylinositol (M4B) + phosphatidylethanolamine -> diglyceride + mannosyl-3-(phosphoethanolaminyl-mannosyl)-glucosaminyl-acylphosphatidylinositol (M4A)) | endoplasmic reticulum | - | HGNC:25985 and HGNC:8962 | -
M4BTAer: M4B transamidase, endoplasmic reticulum | ({[(mannosyl),(phosphoethanolaminyl)]-dimannosyl},{phosphoethanolaminyl})-mannosyl-glucosaminyl-acylphosphatidylinositol (M4B) + acyl-GPI -> glycophosphatidylinositol (GPI) signal sequence (C-terminal peptide) + ({[(mannosyl),(phosphoethanolaminyl)]-dimannosyl},{phosphoethanolaminyl})-mannosyl-glucosaminyl-acylphosphatidylinositol-Protein (M4B) | endoplasmic reticulum | - | HGNC:14937 and HGNC:14938 and HGNC:15791 and HGNC:4446 and HGNC:8965 | -
H7_TAer: H7 transamidase, endoplasmic reticulum | (phosphoethanolaminyl-dimannosyl),(phosphoethanolaminyl)-mannosyl-glucosaminyl-acylphosphatidylinositol (H7) + acyl-GPI -> (phosphoethanolaminyl-dimannosyl),(phosphoethanolaminyl)-mannosyl-glucosaminyl-acylphosphatidylinositol + glycophosphatidylinositol (GPI) signal sequence (C-terminal peptide) | endoplasmic reticulum | - | HGNC:14937 and HGNC:14938 and HGNC:15791 and HGNC:4446 and HGNC:8965 | -
GPIDA2er: glycophosphatidylinositol (GPI) deacylase, endoplasmic reticulum | (phosphoethanolaminyl-dimannosyl),(phosphoethanolaminyl)-mannosyl-glucosaminyl-acylphosphatidylinositol + water -> deacylated-(phosphoethanolaminyl-dimannosyl),(phosphoethanolaminyl)-mannosyl-glucosaminyl-acylphosphatidylinositol + proton + palmitate | endoplasmic reticulum | - | HGNC:25712 | -
H6MTer_U: H6 mannosyltransferase, endoplasmic reticulum | dolichyl D-mannosyl phosphate + (dimannosyl),(phosphoethanolaminyl)-mannosyl-glucosylaminyl-acylphosphatidylinositol (H6) -> dolichyl phosphate(2-) + 2 proton + (trimannosyl),(phosphoethanolaminyl)-mannosyl-glucosaminyl-acylphosphatidylinositol (M4C) | endoplasmic reticulum | - | - | -
M4CET3er: M4C phosphoethanolaminyl transferase, endoplasmic reticulum | (trimannosyl),(phosphoethanolaminyl)-mannosyl-glucosaminyl-acylphosphatidylinositol (M4C) + phosphatidylethanolamine -> diglyceride + ({[(mannosyl),(phosphoethanolaminyl)]-dimannosyl},{phosphoethanolaminyl})-mannosyl-glucosaminyl-acylphosphatidylinositol (M4B) | endoplasmic reticulum | - | HGNC:23215 and HGNC:8962 | -
H2MTer_U: H2 mannosyltransferase, endoplasmic reticulum | dolichyl D-mannosyl phosphate + mannosyl-glucosaminyl-acylphosphatidylinositiol (H2) -> dolichyl phosphate(2-) + 2 proton + dimannosyl-glucosaminyl-acylphosphatidylinositol (H3) | endoplasmic reticulum | - | - | -
H3ETer: H3 phosphoethanolaminyl transferase, endoplasmic reticulum | dimannosyl-glucosaminyl-acylphosphatidylinositol (H3) + phosphatidylethanolamine -> diglyceride + (mannosyl),(phosphoethanolaminyl)-mannosyl-glucosylaminyl-acylphosphatidylinositol (B) | endoplasmic reticulum | - | HGNC:8967 | -
H3MTer_U: H3 mannosyltransferase, endoplasmic reticulum | dolichyl D-mannosyl phosphate + dimannosyl-glucosaminyl-acylphosphatidylinositol (H3) -> dolichyl phosphate(2-) + 2 proton + trimannosyl-glucosaminyl-acylphosphatidylinositol (H4) | endoplasmic reticulum | - | - | -
H4ET3er: H4 phosphoethanolaminyl transferase, endoplasmic reticulum | trimannosyl-glucosaminyl-acylphosphatidylinositol (H4) + phosphatidylethanolamine -> diglyceride + phosphoethanolaminyl-trimannosyl-glucosaminyl-acylphosphatidylinositol (H6) | endoplasmic reticulum | - | HGNC:23215 and HGNC:8962 | -
H6_ET2er: H6 phosphoethanolaminyl transferase, endoplasmic reticulum | phosphoethanolaminyl-trimannosyl-glucosaminyl-acylphosphatidylinositol (H6) + phosphatidylethanolamine -> diglyceride + (phosphoethanolaminyl-mannosyl),(phosphoethanolaminyl)-dimannosyl-glucosaminyl-acylphosphatidylinositol (H7) | endoplasmic reticulum | - | HGNC:25985 and HGNC:8962 | -
H7_ETer: H7 phosphoethanolaminyl transferase, endoplasmic reticulum | (phosphoethanolaminyl-mannosyl),(phosphoethanolaminyl)-dimannosyl-glucosaminyl-acylphosphatidylinositol (H7) + phosphatidylethanolamine -> diglyceride + {[PE-Man-],[PE-]Man},{PE-}Man-GlcN-acylPI | endoplasmic reticulum | - | HGNC:8967 | -
H6_ETer: H6 phosphoethanolaminyl transferase, endoplasmic reticulum | phosphoethanolaminyl-trimannosyl-glucosaminyl-acylphosphatidylinositol (H6) + phosphatidylethanolamine -> diglyceride + (phosphoethanolaminyl-dimannosyl),(phosphoethanolaminyl)-mannosyl-glucosaminyl-acylphosphatidylinositol (H7) | endoplasmic reticulum | - | HGNC:8967 | -
H4ETer: H4 phosphoethanolaminyl transferase, endoplasmic reticulum | trimannosyl-glucosaminyl-acylphosphatidylinositol (H4) + phosphatidylethanolamine -> diglyceride + (dimannosyl),(phosphoethanolaminyl)-mannosyl-glucosylaminyl-acylphosphatidylinositol (H6) | endoplasmic reticulum | - | HGNC:8967 | -
RE1441G: RE1441 | ATP(4-) + 1-phosphatidyl-1D-myo-inositol(1-) -> 1-phosphatidyl-1D-myo-inositol 5-phosphate(3-) + ADP(3-) + proton | Golgi apparatus | 2.7.1.150 | HGNC:8994 or HGNC:8995 or HGNC:8996 | -
RE2972G: RE2972 | 1-phosphatidyl-1D-myo-inositol 5-phosphate(3-) + ATP(4-) + 4 proton -> ADP(3-) + 1-phosphatidyl-1D-myo-inositol 4,5-bisphosphate | Golgi apparatus | 2.7.1.149 | HGNC:8983 or HGNC:8984 | -
RE2973G: RE2973 | 1-phosphatidyl-1D-myo-inositol 5-phosphate(3-) + ATP(4-) -> ADP(3-) + proton + 1-phosphatidyl-1D-myo-inositol 3,5-bisphosphate(5-) | Golgi apparatus | - | HGNC:8971 or HGNC:8972 or HGNC:8973 | -
RE1957G: RE1957 | ATP(4-) + 1-phosphatidyl-1D-myo-inositol 3,5-bisphosphate(5-) -> ADP(3-) + proton + 1-phosphatidyl-1D-myo-inositol 3,4,5-trisphosphate(7-) | Golgi apparatus | - | HGNC:8994 or HGNC:8995 or HGNC:8996 | -
RE1447N: RE1447 | water + 1-phosphatidyl-1D-myo-inositol 4,5-bisphosphate <-> 5 proton + 1-phosphatidyl-1D-myo-inositol 5-phosphate(3-) + hydrogenphosphate | nucleus | 3.1.3.66, 3.1.3.78 | - | -
RE1448N: RE1448 | water + 1-phosphatidyl-1D-myo-inositol 5-phosphate(3-) <-> 1-phosphatidyl-1D-myo-inositol(1-) + hydrogenphosphate | nucleus | - | - | -
RE3272N: RE3272 | water + 1-phosphatidyl-1D-myo-inositol 4-phosphate(3-) <-> 1-phosphatidyl-1D-myo-inositol(1-) + hydrogenphosphate | nucleus | - | - | -
RE2973N: RE2973 | ATP(4-) + 1-phosphatidyl-1D-myo-inositol 5-phosphate(3-) -> 1-phosphatidyl-1D-myo-inositol 3,5-bisphosphate(5-) + ADP(3-) + proton | nucleus | - | HGNC:8971 or HGNC:8972 or HGNC:8973 | -
RE2974G: RE2974 | ATP(4-) + 1-phosphatidyl-1D-myo-inositol 3-phosphate(3-) -> ADP(3-) + proton + 1-phosphatidyl-1D-myo-inositol 3,5-bisphosphate(5-) | Golgi apparatus | 2.7.1.150 | HGNC:8994 or HGNC:8995 or HGNC:8996 | -
RE2974N: RE2974 | ATP(4-) + 1-phosphatidyl-1D-myo-inositol 3-phosphate(3-) -> 1-phosphatidyl-1D-myo-inositol 3,5-bisphosphate(5-) + ADP(3-) + proton | nucleus | 2.7.1.150 | - | -
RE2974R: RE2974 | ATP(4-) + 1-phosphatidyl-1D-myo-inositol 3-phosphate(3-) -> ADP(3-) + proton + 1-phosphatidyl-1D-myo-inositol 3,5-bisphosphate(5-) | endoplasmic reticulum | 2.7.1.150 | HGNC:23786 or HGNC:8997 or HGNC:8998 | -
RE1957R: RE1957 | ATP(4-) + 1-phosphatidyl-1D-myo-inositol 3,5-bisphosphate(5-) -> ADP(3-) + proton + 1-phosphatidyl-1D-myo-inositol 3,4,5-trisphosphate(7-) | endoplasmic reticulum | - | HGNC:23786 or HGNC:8997 or HGNC:8998 | -
RE3268R: RE3268 | water + 1-phosphatidyl-1D-myo-inositol 3,4,5-trisphosphate(7-) <-> 1-phosphatidyl-1D-myo-inositol 3,5-bisphosphate(5-) + hydrogenphosphate | endoplasmic reticulum | - | - | -
RE3269C: RE3269 | water + 1-phosphatidyl-1D-myo-inositol 3,5-bisphosphate(5-) <-> 1-phosphatidyl-1D-myo-inositol 5-phosphate(3-) + hydrogenphosphate | cytosol | - | HGNC:7450 or HGNC:7451 | -
RE3270C: RE3270 | water + 1-phosphatidyl-1D-myo-inositol 3-phosphate(3-) <-> 1-phosphatidyl-1D-myo-inositol(1-) + hydrogenphosphate | cytosol | - | - | -
PIACGT: phosphatidylinositol N-acetylglucosaminyltransferase | 1-phosphatidyl-1D-myo-inositol(1-) + UDP-N-acetyl-alpha-D-glucosamine(2-) -> 6-(N-acetyl-alpha-D-glucosaminyl)-1-phosphatidyl-1D-myo-inositol(1-) + proton + UDP(3-) | cytosol | - | HGNC:14135 and HGNC:3006 and HGNC:3046 and HGNC:8957 and HGNC:8960 and HGNC:8964 | -
ACGPID: N-acetylglucosaminylphosphatidylinositol deacetylase | 6-(N-acetyl-alpha-D-glucosaminyl)-1-phosphatidyl-1D-myo-inositol(1-) + water -> acetate + 6-(alpha-D-glucosaminyl)-1-phosphatidyl-1D-myo-inositol | cytosol | 3.5.1.89 | HGNC:8966 | -
GPIAT: glucosaminylphosphatidyl inositol acetyltransferase | 6-(alpha-D-glucosaminyl)-1-phosphatidyl-1D-myo-inositol + palmitoyl-CoA(4-) -> coenzyme A(4-) + N-acetyl-D-glucosaminylphosphatidylinositol | cytosol | - | HGNC:23213 | -
RE3273C: RE3273 | water + 1-phosphatidyl-1D-myo-inositol(1-) <-> proton + myo-inositol + phosphatidate(2-) | cytosol | - | HGNC:9068 | -
RE3273G: RE3273 | water + 1-phosphatidyl-1D-myo-inositol(1-) <-> proton + myo-inositol + phosphatidate(2-) | Golgi apparatus | - | HGNC:9067 | -
RE1441R: RE1441 | ATP(4-) + 1-phosphatidyl-1D-myo-inositol(1-) -> ADP(3-) + proton + 1-phosphatidyl-1D-myo-inositol 5-phosphate(3-) | endoplasmic reticulum | 2.7.1.150 | - | -
RE1448R: RE1448 | water + 1-phosphatidyl-1D-myo-inositol 5-phosphate(3-) <-> 1-phosphatidyl-1D-myo-inositol(1-) + hydrogenphosphate | endoplasmic reticulum | - | - | -
RE3273R: RE3273 | water + 1-phosphatidyl-1D-myo-inositol(1-) <-> proton + myo-inositol + phosphatidate(2-) | endoplasmic reticulum | - | HGNC:9067 | -
RE2972R: RE2972 | ATP(4-) + 4 proton + 1-phosphatidyl-1D-myo-inositol 5-phosphate(3-) -> ADP(3-) + 1-phosphatidyl-1D-myo-inositol 4,5-bisphosphate | endoplasmic reticulum | 2.7.1.149 | HGNC:8983 or HGNC:8984 | -
RE1447M: RE1447 | water + 1-phosphatidyl-1D-myo-inositol 4,5-bisphosphate <-> 1-phosphatidyl-1D-myo-inositol 5-phosphate(3-) + 5 proton + hydrogenphosphate | mitochondrion | 3.1.3.66, 3.1.3.78 | - | -
RE2972M: RE2972 | 1-phosphatidyl-1D-myo-inositol 5-phosphate(3-) + ATP(4-) + 4 proton -> ADP(3-) + 1-phosphatidyl-1D-myo-inositol 4,5-bisphosphate | mitochondrion | 2.7.1.149 | HGNC:8983 or HGNC:8984 | -